Valine, leucine and isoleucine biosynthesis in an organism or community that the file does not name
Subsystem of sbicolor_3.1.1_plastid_Thylakoid_Reconstruction_ComplexFix_070224 (samseaver/RNASeq_Enzyme_Abundance), a genome-scale metabolic model of an organism or community that the file does not name. It holds 8 reactions and 8 genes.
The model file names no subsystems; reactions are grouped by the subsystem or pathway that their identifiers have in BiGG, VMH, KEGG or MetaCyc, so a group may be only a fragment of its pathway.

1. 3-Isopropylmalate hydro-lyase (rxn02811_d0), EC 4.2.1.33
   3-Isopropylmalate <=> H2O + 2-Isopropylmaleate  (d0)
   Genes: Sobic.004G023900 and Sobic.004G296800

2. 2-Isopropylmalate hydro-lyase (rxn02789_d0), EC 4.2.1.33
   2-Isopropylmalate <=> 2-Isopropylmaleate + H2O  (d0)
   Genes: Sobic.004G023900 and Sobic.004G296800

3. 3-Isopropylmalate:NAD+ oxidoreductase (rxn03062_d0), EC 1.1.1.85
   NAD + 3-Isopropylmalate <=> NADH + H+ + 2-isopropyl-3-oxosuccinate  (d0)
   Genes: Sobic.006G275800

4. 2-Oxo-4-methyl-3-carboxypentanoate decarboxylation (rxn01208_d0)
   2-isopropyl-3-oxosuccinate + H+ => CO2 + 4MOP  (d0)

5. (S)-2-acetolactate pyruvate-lyase (carboxylating) (rxn15021_d0), EC 2.2.1.6, 4.1.3.18
   2 Pyruvate + H+ => (2S)-2-hydroxy-2-methyl-3-oxobutanoate + CO2  (d0)
   Genes: Sobic.004G155800 and Sobic.004G210000

6. 2-aceto-2-hydroxy-butyrate synthase (rxn19030_d0), EC 2.2.1.6
   Pyruvate + H+ + 2-Oxobutyrate <=> CO2 + 2-Aceto-2-hydroxybutanoate  (d0)
   Genes: Sobic.004G155800 and Sobic.004G210000

7. (R)-2,3-Dihydroxy-3-methylpentanoate hydro-lyase (rxn19545_d0), EC 4.2.1.9
   2,3-Dihydroxy-3-methylvalerate => H2O + 3MOP  (d0)
   Genes: Sobic.007G167800

8. rxn27497_d0, EC 2.3.3.13, 4.1.3.12
   H2O + Acetyl-CoA + 3-Methyl-2-oxobutanoate => CoA + H+ + 2-Isopropylmalate  (d0)
   Genes: Sobic.008G012400 or Sobic.005G030100

Genes: Sobic.004G023900, Sobic.004G296800, Sobic.006G275800, Sobic.004G155800, Sobic.004G210000, Sobic.007G167800, Sobic.008G012400, Sobic.005G030100